One subsystem of Lactobacillus sp. HMSC078F07 (Tjmoutinho/Lactobacillus), a genome-scale metabolic model of Lactobacillus sp. HMSC078F07: 15 reactions and 18 genes.
The model file names no subsystems; reactions are grouped by the subsystem or pathway that their identifiers have in BiGG, VMH, KEGG or MetaCyc, so a group may be only a fragment of its pathway.

1. ATP:L-arabinose 1-phosphotransferase, EC 2.7.1.46
   ATP + L-Arabinose ⇌ ADP + H+ + beta-L-Arabinose 1-phosphate  (cytosol)
   Genes: 1715181_._3_._peg_._1728 or 1715181_._3_._peg_._1733

2. CDP-3,6-dideoxy-D-glucose 2-epimerase, EC 5.1.3.10
   CDPparatose ⇌ CDPtyvelose  (cytosol)
   Genes: 1715181_._3_._peg_._1000

3. N-Acetyl-D-glucosamine 1-phosphate 1,6-phosphomutase, EC 5.4.2.3
   N-Acetyl-D-glucosamine 6-phosphate ⇌ N-Acetyl-D-glucosamine1-phosphate  (cytosol)
   Genes: 1715181_._3_._peg_._221 or 1715181_._3_._peg_._2890

4. UTP:N-acetyl-alpha-D-glucosamine-1-phosphate uridylyltransferase, EC 2.7.7.23
   UTP + N-Acetyl-D-glucosamine1-phosphate ⇌ PPi + UDP-N-acetylglucosamine  (cytosol)
   Genes: (1715181_._3_._peg_._1854 and 1715181_._3_._peg_._1854) or 1715181_._3_._peg_._973

5. UDP-N-acetyl-D-glucosamine 2-epimerase, EC 3.2.1.183, 5.1.3.14
   H2O + UDP-N-acetylglucosamine → UDP + N-Acetyl-D-mannosamine  (cytosol)
   Genes: 1715181_._3_._peg_._1000

6. UDP-N-acetyl-D-glucosamine 4-epimerase, EC 5.1.3.2, 5.1.3.7
   UDP-N-acetylglucosamine ⇌ UDP-N-acetyl-D-galactosamine  (cytosol)
   Genes: 1715181_._3_._peg_._2697 or 1715181_._3_._peg_._995

7. UDP-N-acetyl-D-glucosamine 2-epimerase, EC 5.1.3.14
   UDP-N-acetylglucosamine ⇌ UDP-N-acetyl-D-mannosamine  (cytosol)
   Genes: 1715181_._3_._peg_._1000

8. Phosphoenolpyruvate:UDP-N-acetyl-D-glucosamine 1-carboxyvinyl-transferase, EC 2.5.1.7
   UDP-N-acetylglucosamine + Phosphoenolpyruvate ⇌ Phosphate + UDP-N-acetylglucosamine enolpyruvate  (cytosol)
   Genes: 1715181_._3_._peg_._1873

9. UDP-N-acetylmuramate:NADP+ oxidoreductase, EC 1.1.1.158, 1.3.1.98
   NADP + UDP-MurNAc ⇌ NADPH + H+ + UDP-N-acetylglucosamine enolpyruvate  (cytosol)
   Genes: 1715181_._3_._peg_._520

10. N-Acetyl-D-glucosamine-6-phosphate amidohydrolase, EC 3.5.1.25
   H2O + N-Acetyl-D-glucosamine 6-phosphate ⇌ Acetate + D-Glucosamine phosphate  (cytosol)
   Genes: 1715181_._3_._peg_._1646 or 1715181_._3_._peg_._237

11. D-glucosamine-6-phosphate aminohydrolase (ketol isomerizing), EC 3.5.99.6
   H2O + D-Glucosamine phosphate → NH3 + D-fructose-6-phosphate  (cytosol)
   Genes: 1715181_._3_._peg_._1522

12. D-Glucosamine 1-phosphate 1,6-phosphomutase, EC 5.4.2.10
   D-Glucosamine1-phosphate ⇌ D-Glucosamine phosphate  (cytosol)
   Genes: 1715181_._3_._peg_._1376 or 1715181_._3_._peg_._504

13. UDP-glucose 4,6-hydro-lyase (UDP-4-dehydro-6-deoxy-D-glucose-forming), EC 4.2.1.76
   UDP-glucose ⇌ H2O + UDP-4-oxo-6-deoxy-D-glucose  (cytosol)
   Genes: 1715181_._3_._peg_._1140

14. Acetyl-CoA:D-glucosamine-1-phosphate N-acetyltransferase, EC 2.3.1.157
   Acetyl-CoA + D-Glucosamine1-phosphate → CoA + H+ + N-Acetyl-D-glucosamine1-phosphate  (cytosol)
   Genes: 1715181_._3_._peg_._1854 and 1715181_._3_._peg_._1854

15. ATP:D-galacturonate 1-phosphotransferase, EC 2.7.1.44
   ATP + D-Galacturonate ⇌ ADP + H+ + D-Galacturonate 1-phosphate  (cytosol)
   Genes: 1715181_._3_._peg_._2108

Subsystem: Amino sugar and nucleotide sugar metabolism